AGORA2 Bacteroides vulgatus ERR2221254: Bile acid metabolism
Organism: Bacteroides vulgatus ERR2221254
3 reactions.

reaction | equation | compartment | EC | gene rule | PMID
7-alpha-hydroxysteroid dehydrogenase | Cholate + NAD+ <=> 3alpha,12alpha-Dihydroxy-7-oxo-5beta-cholanate + H+ + NADH | cytosol | - | - | -
7-alpha hydroxysteroid dehydrogenase, NAD+ dependent, cholate specific, periplasmatic | Cholate [periplasm] + NAD+ [cytosol] <=> 3alpha,12alpha-Dihydroxy-7-oxo-5beta-cholanate [periplasm] + H+ [cytosol] + NADH [cytosol] | several | - | - | -
7-alpha hydroxysteroid dehydrogenase, NAD+ dependent, chenodeoxycholate specific, periplasmatic | chenodeoxycholate [periplasm] + NAD+ [cytosol] <=> 7-Dehydrochenodeoxycholate [periplasm] + H+ [cytosol] + NADH [cytosol] | several | - | - | -